# Cardiolipin Biosynthesis CL(i-14:0/i-13:0/i-15:0/a-25:0)[rac] (PW590526)

Organism: Bos taurus
Category: Metabolic
Propagated by homology from PW395013

## Summary
Cardiolipin (CL) is an important component of the inner mitochondrial membrane where it constitutes about 20% of the total lipid composition. It is essential for the optimal function of numerous enzymes that are involved in mitochondrial energy metabolism (Wikipedia). Cardiolipin biosynthesis occurs mainly in the mitochondria, but there also exists an alternative synthesis route for CDP-diacylglycerol that takes place in the endoplasmic reticulum. This second route may supplement this pathway. All membrane-localized enzymes are coloured dark green in the image. First, dihydroxyacetone phosphate (or glycerone phosphate) from glycolysis is used by the cytosolic enzyme glycerol-3-phosphate dehydrogenase [NAD(+)] to synthesize sn-glycerol 3-phosphate. Second, the mitochondrial outer membrane enzyme glycerol-3-phosphate acyltransferase esterifies an acyl-group to the sn-1 position of sn-glycerol 3-phosphate to form 1-acyl-sn-glycerol 3-phosphate (lysophosphatidic acid or LPA). Third, the enzyme 1-acyl-sn-glycerol-3-phosphate acyltransferase converts LPA into phosphatidic acid (PA or 1,2-diacyl-sn-glycerol 3-phosphate) by esterifying an acyl-group to the sn-2 position of the glycerol backbone. PA is then transferred to the inner mitochondrial membrane to continue cardiolipin synthesis. Fourth, magnesium-dependent phosphatidate cytidylyltransferase catalyzes the conversion of PA into CDP-diacylglycerol. Fifth, CDP-diacylglycerol--glycerol-3-phosphate 3-phosphatidyltransferase synthesizes phosphatidylglycerophosphate (PGP). Sixth, phosphatidylglycerophosphatase and protein-tyrosine phosphatase dephosphorylates PGP to form phosphatidylglycerol (PG). Last, cardiolipin synthase catalyzes the synthesis of cardiolipin by transferring a phosphatidyl group from a second CDP-diacylglycerol to PG. It requires a divalent metal cation cofactor.

## Proteins
Glycerol-3-phosphate dehydrogenase [NAD(+)], cytoplasmic (GPD1, Q5EA88); Glycerol-3-phosphate dehydrogenase [NAD(+)], cytoplasmic (GPD1, Q2HJE6); Phosphatidate cytidylyltransferase 2 (CDS2, A0JNC1); CDP-diacylglycerol--glycerol-3-phosphate 3-phosphatidyltransferase, mitochondrial (PGS1, Q2KJ28); Glycerol-3-phosphate acyltransferase; 1-Acyl-sn-glycerol-3-phosphate acyltransferase epsilon; Phosphatidylglycerophosphatase and protein-tyrosine phosphatase 1; Cardiolipin synthase

## Genes in the diagram
GPAM, AGPAT4, PTPMT1, CRLS1

## Metabolites
CDP-DG(i-14:0/i-13:0); CDP-DG(i-15:0/a-25:0); Coenzyme A; Cytidine monophosphate; Cytidine triphosphate; Dihydroxyacetone phosphate; Glycerol 3-phosphate; Hydrogen Ion; Isotetradecanoyl-CoA; Isotridecanoyl-CoA; LysoPA(i-14:0/0:0); NAD; NADH; PA(i-14:0/i-13:0); PG(16:0/16:0); PGP(i-14:0/i-13:0); Phosphate; Pyrophosphate; Water

## Reactions among these elements
1. Dihydroxyacetone phosphate + NADH => Glycerol 3-phosphate + NAD; catalyst: Glycerol-3-phosphate dehydrogenase [NAD(+)], cytoplasmic (GPD1)
2. Isotetradecanoyl-CoA + Glycerol 3-phosphate => Coenzyme A + LysoPA(i-14:0/0:0); catalyst: Glycerol-3-phosphate acyltransferase
3. LysoPA(i-14:0/0:0) + Isotridecanoyl-CoA => PA(i-14:0/i-13:0) + Coenzyme A; catalyst: 1-Acyl-sn-glycerol-3-phosphate acyltransferase epsilon
4. Cytidine triphosphate + PA(i-14:0/i-13:0) => Pyrophosphate + CDP-DG(i-14:0/i-13:0); catalyst: Phosphatidate cytidylyltransferase 2
5. CDP-DG(i-14:0/i-13:0) + Glycerol 3-phosphate => PGP(i-14:0/i-13:0) + Cytidine monophosphate; catalyst: CDP-diacylglycerol--glycerol-3-phosphate 3-phosphatidyltransferase, mitochondrial